One subsystem of Path2Models BMID000000140233, a genome-scale metabolic model of Thauera sp. (strain MZ1T): 12 reactions and 13 genes.
The model assigns no subsystems; reactions are grouped by the KEGG pathway of their KEGG reaction, so a group may be only a fragment of its pathway. Arrows are two-way because the pipeline did not curate directions.

1. 4-aminobutanal:NAD+ 1-oxidoreductase, EC 1.2.1.-, 1.2.1.19, 1.2.1.3
   H2O + 4-ammoniobutanal + NAD(+) <=> 2 H(+) + NADH(2-) + 4-aminobutanoate  (intracellular)
   Genes: Tmz1t_2872 or Tmz1t_3946
   KEGG R02549

2. 3-aminopropanal:NAD+ oxidoreductase, EC 1.2.1.-, 1.2.1.19, 1.2.1.3, 1.2.1.5, 1.2.1.8
   H2O + 3-ammoniopropanal + NAD(+) <=> 2 H(+) + NADH(2-) + beta-alanine zwitterion  (intracellular)
   Genes: Tmz1t_2872 or Tmz1t_3946
   KEGG R00904

3. beta-alanine:2-oxoglutarate aminotransferase, EC 2.6.1.19, 2.6.1.55
   3-oxopropanoate + L-glutamate <=> beta-alanine zwitterion + 2-oxoglutarate  (intracellular)
   Genes: Tmz1t_0429 or MetaCyc_GHEJ_434_MONOMER
   KEGG R00908

4. (R)-Pantoate:beta-alanine ligase (AMP-forming), EC 6.3.2.1
   H(+) + diphosphate(3-) + AMP + (R)-pantothenate <=> beta-alanine zwitterion + ATP + (R)-pantoate  (intracellular)
   Genes: Tmz1t_2767 or MetaCyc_GHEJ_2705_MONOMER
   KEGG R02473

5. L-Alanine:3-oxopropanoate aminotransferase, EC 2.6.1.18
   3-oxopropanoate + L-alanine zwitterion <=> beta-alanine zwitterion + pyruvate  (intracellular)
   Genes: Tmz1t_0429
   KEGG R00907

6. N-Carbamoyl-beta-alanine amidohydrolase, EC 3.5.1.6
   2 H(+) + H2O + N-carbamoyl-beta-alaninate <=> CO(2) + beta-alanine zwitterion + NH4(+)  (intracellular)
   KEGG R00905

7. malonyl-CoA carboxy-lyase (acetyl-CoA-forming), EC 4.1.1.9
   H(+) + malonyl-CoA(5-) <=> CO(2) + acetyl-CoA(4-)  (intracellular)
   Genes: Tmz1t_3511
   KEGG R00233

8. S-adenosylmethioninamine:spermidine 3-aminopropyltransferase, EC 2.5.1.16, 2.5.1.22
   H(+) + 5'-S-methyl-5'-thioadenosine + spermine(4+) <=> spermidine(3+) + S-adenosylmethioninaminium  (intracellular)
   Genes: Tmz1t_4087
   KEGG R02869

9. Propanoyl-CoA:(acceptor) 2,3-oxidoreductase, EC 1.3.8.7, 1.3.99.3
   H(+) + propionyl-CoA(4-) + FAD <=> H(+) + FADH2 + acryloyl-CoA(4-)  (intracellular)
   Genes: Tmz1t_0408
   KEGG R00924

10. 3-Hydroxypropionyl-CoA hydro-lyase, EC 4.2.1.116, 4.2.1.17
   H2O + acryloyl-CoA(4-) <=> 3-hydroxypropanoyl-CoA(4-)  (intracellular)
   Genes: Tmz1t_0807 or Tmz1t_0876 or MetaCyc_GHEJ_1631_MONOMER
   KEGG R03045

11. 5,6-Dihydrouracil:NADP+ oxidoreductase, EC 1.3.1.1, 1.3.1.2
   H(+) + uracil + NADPH <=> NADP(+) + 5,6-dihydrouracil  (intracellular)
   KEGG R00978

12. 5,6-Dihydrouracil amidohydrolase, EC 3.5.2.2
   H2O + 5,6-dihydrouracil <=> H(+) + N-carbamoyl-beta-alaninate  (intracellular)
   Genes: MetaCyc_GHEJ_3433_MONOMER
   KEGG R02269

Subsystem: beta-Alanine metabolism